A KEGG organism pathway
Organism: Chondrinema litorale (Prokaryotes > Bacteria > Bacteroidota > Chondrinema) (part 4 of 8)
Derived from the reference map by orthology, which does not show that the pathway is active here.

[Reaction sequence 54]
4) (S)-Dihydroorotate <=> Orotate. (S)-Dihydroorotate + Fumarate <=> Orotate + Succinate (R01867, EC 1.3.98.1). Catalysed by dihydroorotate dehydrogenase (fumarate): OQ292_19890. Alternatively: (S)-Dihydroorotate + Quinone <=> Orotate + Hydroquinone (R01868, EC 1.3.5.2). Catalysed by dihydroorotate dehydrogenase: OQ292_15350.
5) Orotate + 5-Phospho-alpha-D-ribose 1-diphosphate <=> Orotidine 5'-phosphate. Orotidine 5'-phosphate + Diphosphate <=> Orotate + 5-Phospho-alpha-D-ribose 1-diphosphate (R01870, EC 2.4.2.10). Catalysed by orotate phosphoribosyltransferase: pyrE (OQ292_04215).
6) Orotidine 5'-phosphate <=> UMP. Orotidine 5'-phosphate <=> UMP + CO2 (R00965, EC 4.1.1.23). Catalysed by orotidine-5'-phosphate decarboxylase: pyrF (OQ292_16050).

[Reaction sequence 55 (genes listed for only part of it)]
1) Chorismate <=> Isochorismate (R01717, EC 5.4.4.2). Catalysed by isochorismate synthase: OQ292_04580.
2) Isochorismate <=> 2-Succinyl-5-enolpyruvyl-6-hydroxy-3-cyclohexene-1-carboxylate. Isochorismate + 2-Oxoglutarate <=> 2-Succinyl-5-enolpyruvyl-6-hydroxy-3-cyclohexene-1-carboxylate + CO2 (R08165, EC 2.2.1.9). Catalysed by 2-succinyl-5-enolpyruvyl-6-hydroxy-3-cyclohexene-1-carboxylate synthase: menD (OQ292_16510).
3) 2-Succinyl-5-enolpyruvyl-6-hydroxy-3-cyclohexene-1-carboxylate <=> (1R,6R)-6-Hydroxy-2-succinylcyclohexa-2,4-diene-1-carboxylate. Reaction R08166. No gene is listed for this step.
4) (1R,6R)-6-Hydroxy-2-succinylcyclohexa-2,4-diene-1-carboxylate <=> 2-Succinylbenzoate. Reaction R04031. No gene is listed for this step.
5) 2-Succinylbenzoate <=> 2-Succinylbenzoyl-CoA. ATP + 2-Succinylbenzoate + CoA <=> AMP + Diphosphate + 2-Succinylbenzoyl-CoA (R04030, EC 6.2.1.26). Catalysed by o-succinylbenzoate---CoA ligase: OQ292_04545.
6) 2-Succinylbenzoyl-CoA <=> 1,4-Dihydroxy-2-naphthoyl-CoA. 2-Succinylbenzoyl-CoA <=> 1,4-Dihydroxy-2-naphthoyl-CoA + H2O (R07263, EC 4.1.3.36). Catalysed by naphthoate synthase: menB (OQ292_16515).
7) 1,4-Dihydroxy-2-naphthoyl-CoA <=> 1,4-Dihydroxy-2-naphthoate. 1,4-Dihydroxy-2-naphthoyl-CoA + H2O <=> 1,4-Dihydroxy-2-naphthoate + CoA (R07262, EC 3.1.2.28). Catalysed by 1,4-dihydroxy-2-naphthoyl-CoA hydrolase: OQ292_06920.
8) 1,4-Dihydroxy-2-naphthoate + all-trans-Polyprenyl diphosphate <=> Demethylmenaquinol. all-trans-Polyprenyl diphosphate + 1,4-Dihydroxy-2-naphthoate <=> Demethylmenaquinol + Diphosphate + CO2 (R10757, EC 2.5.1.74). Catalysed by 1,4-dihydroxy-2-naphthoate polyprenyltransferase: OQ292_19100.
9) Demethylmenaquinol <=> Menaquinol. Demethylmenaquinol + S-Adenosyl-L-methionine <=> Menaquinol + S-Adenosyl-L-homocysteine (R09736, EC 2.1.1.163). Catalysed by demethylmenaquinone methyltransferase / 2-methoxy-6-polyprenyl-1,4-benzoquinol methylase: ubiE (OQ292_11825).

[Reaction sequence 56 (genes listed for only part of it)]
1) L-Glutamyl-tRNA(Glu) <=> (S)-4-Amino-5-oxopentanoate. Reaction R04109 (hemA), as in step 2 of reaction sequence 7.
2) (S)-4-Amino-5-oxopentanoate <=> 5-Aminolevulinate. Reaction R02272 (hemL), as in step 3 of reaction sequence 7.
3) 5-Aminolevulinate <=> Porphobilinogen. Reaction R00036 (hemB), as in step 4 of reaction sequence 7.
4) Porphobilinogen <=> Hydroxymethylbilane. Reaction R00084 (hemC), as in step 5 of reaction sequence 7.
5) Hydroxymethylbilane <=> Uroporphyrinogen III. Reaction R03165 (OQ292_13025), as in step 6 of reaction sequence 7.
6) Uroporphyrinogen III <=> Precorrin 2. 2 S-Adenosyl-L-methionine + Uroporphyrinogen III <=> 2 S-Adenosyl-L-homocysteine + Precorrin 2 (R03194, EC 2.1.1.107). Catalysed by uroporphyrin-III C-methyltransferase: cobA (OQ292_14705), cobA (OQ292_36660).
7) Precorrin 2 <=> Sirohydrochlorin. Precorrin 2 + NAD+ <=> Sirohydrochlorin + NADH + H+ (R03947, EC 1.3.1.76). Catalysed by precorrin-2 dehydrogenase: OQ292_36655.
8) Sirohydrochlorin <=> Siroheme. Reaction R02864. No gene is listed for this step.

[Reaction sequence 57 (genes listed for only part of it)]
1) L-Tryptophan <=> L-Formylkynurenine. L-Tryptophan + Oxygen <=> L-Formylkynurenine (R00678, EC 1.13.11.11). Catalysed by tryptophan 2,3-dioxygenase: OQ292_17120.
2) L-Formylkynurenine <=> L-Kynurenine. Reaction R01959. No gene is listed for this step.
3) L-Kynurenine <=> 3-Hydroxy-L-kynurenine. L-Kynurenine + Oxygen + NADPH + H+ <=> 3-Hydroxy-L-kynurenine + NADP+ + H2O (R01960, EC 1.14.13.9). Catalysed by kynurenine 3-monooxygenase: OQ292_04575.
4) 3-Hydroxy-L-kynurenine <=> 3-Hydroxyanthranilate. 3-Hydroxy-L-kynurenine + H2O <=> 3-Hydroxyanthranilate + L-Alanine (R02668, EC 3.7.1.3). Catalysed by kynureninase: kynU (OQ292_06245).
5) 3-Hydroxyanthranilate <=> 2-Amino-3-carboxymuconate semialdehyde. 3-Hydroxyanthranilate + Oxygen <=> 2-Amino-3-carboxymuconate semialdehyde (R02665, EC 1.13.11.6). Catalysed by 3-hydroxyanthranilate 3,4-dioxygenase: OQ292_12170.
6) 2-Amino-3-carboxymuconate semialdehyde <=> Quinolinate. Quinolinate + H2O <=> 2-Amino-3-carboxymuconate semialdehyde (R04293). Non-enzymatic.
7) Quinolinate <=> Nicotinate D-ribonucleotide. Reaction R03348 (nadC), as in step 3 of reaction sequence 20.
8) Nicotinate D-ribonucleotide <=> Deamino-NAD+. Reaction R03005 (nadD), as in step 4 of reaction sequence 20.
9) Deamino-NAD+ <=> NAD+. Reaction R00257 (nadE), as in step 5 of reaction sequence 20.

[Reaction sequence 58 (genes listed for only part of it)]
1) Phosphoenolpyruvate + D-Erythrose 4-phosphate <=> 2-Dehydro-3-deoxy-D-arabino-heptonate 7-phosphate. Phosphoenolpyruvate + D-Erythrose 4-phosphate + H2O <=> 2-Dehydro-3-deoxy-D-arabino-heptonate 7-phosphate + Orthophosphate (R01826, EC 2.5.1.54). Catalysed by 3-deoxy-7-phosphoheptulonate synthase: OQ292_17090.
2) 2-Dehydro-3-deoxy-D-arabino-heptonate 7-phosphate <=> 3-Dehydroquinate. 2-Dehydro-3-deoxy-D-arabino-heptonate 7-phosphate <=> 3-Dehydroquinate + Orthophosphate (R03083, EC 4.2.3.4). Catalysed by 3-dehydroquinate synthase: aroB (OQ292_00745), OQ292_20260.
3) 3-Dehydroquinate <=> 3-Dehydroshikimate. 3-Dehydroquinate <=> 3-Dehydroshikimate + H2O (R03084, EC 4.2.1.10). Catalysed by 3-dehydroquinate dehydratase II: aroQ (OQ292_19740).
4) 3-Dehydroshikimate <=> Shikimate. Reaction R02413. No gene is listed for this step.
5) Shikimate <=> Shikimate 3-phosphate. ATP + Shikimate <=> ADP + Shikimate 3-phosphate (R02412, EC 2.7.1.71). Catalysed by shikimate kinase: OQ292_12845.
6) Shikimate 3-phosphate <=> 5-O-(1-Carboxyvinyl)-3-phosphoshikimate. Phosphoenolpyruvate + Shikimate 3-phosphate <=> Orthophosphate + 5-O-(1-Carboxyvinyl)-3-phosphoshikimate (R03460, EC 2.5.1.19). Catalysed by 3-phosphoshikimate 1-carboxyvinyltransferase: OQ292_12785.
7) 5-O-(1-Carboxyvinyl)-3-phosphoshikimate <=> Chorismate. 5-O-(1-Carboxyvinyl)-3-phosphoshikimate <=> Chorismate + Orthophosphate (R01714, EC 4.2.3.5). Catalysed by chorismate synthase: aroC (OQ292_13805).

[Reaction sequence 59 (genes listed for only part of it)]
1) Glycine <=> L-Serine. 5,10-Methylenetetrahydrofolate + Glycine + H2O <=> Tetrahydrofolate + L-Serine (R00945, EC 2.1.2.1). Catalysed by glycine hydroxymethyltransferase: OQ292_11870.
2) L-Serine <=> Hydroxypyruvate. Reaction R00588. No gene is listed for this step.
3) Hydroxypyruvate <=> D-Glycerate. D-Glycerate + NAD+ <=> Hydroxypyruvate + NADH + H+ (R01388, EC 1.1.1.29, 1.1.1.81). Catalysed by glycerate dehydrogenase: OQ292_09415; glyoxylate/hydroxypyruvate reductase: OQ292_00125.
4) D-Glycerate <=> 2-Phospho-D-glycerate. D-Glycerate + ATP <=> 2-Phospho-D-glycerate + ADP (R08572, EC 2.7.1.165). Catalysed by glycerate 2-kinase: OQ292_18045.
5) 2-Phospho-D-glycerate <=> Phosphoenolpyruvate. Reaction R00658 (eno), as in step 9 of reaction sequence 9.
6) Phosphoenolpyruvate <=> Oxaloacetate. Reaction R00345 (OQ292_02150), as in step 3 of reaction sequence 46.
7) Oxaloacetate <=> (S)-Malate. Reaction R00342 (mdh), as in step 10 of reaction sequence 2.
8) (S)-Malate <=> L-Malyl-CoA. Reaction R01256. No gene is listed for this step.
9) L-Malyl-CoA <=> Glyoxylate. Reaction R00473. No gene is listed for this step.
10) Glyoxylate <=> Glycine. Reaction R00588. No gene is listed for this step.

[Reaction sequence 60 (genes listed for only part of it)]
1) L-Tryptophan <=> L-Formylkynurenine. Reaction R00678 (OQ292_17120), as in step 1 of reaction sequence 57.
2) L-Formylkynurenine <=> L-Kynurenine. Reaction R01959. No gene is listed for this step.
3) L-Kynurenine <=> 3-Hydroxy-L-kynurenine. Reaction R01960 (OQ292_04575), as in step 3 of reaction sequence 57.
4) 3-Hydroxy-L-kynurenine <=> 3-Hydroxyanthranilate. Reaction R02668 (kynU), as in step 4 of reaction sequence 57.
5) 3-Hydroxyanthranilate <=> 2-Amino-3-carboxymuconate semialdehyde. Reaction R02665 (OQ292_12170), as in step 5 of reaction sequence 57.
6) 2-Amino-3-carboxymuconate semialdehyde <=> 2-Aminomuconate semialdehyde. 2-Amino-3-carboxymuconate semialdehyde <=> 2-Aminomuconate semialdehyde + CO2 (R04323, EC 4.1.1.45). Catalysed by aminocarboxymuconate-semialdehyde decarboxylase: OQ292_10380.
7) 2-Aminomuconate semialdehyde <=> 2-Aminomuconate. 2-Aminomuconate semialdehyde + NAD+ + H2O <=> 2-Aminomuconate + H+ + NADH (R03889, EC 1.2.1.32). Catalysed by aminomuconate-semialdehyde/2-hydroxymuconate-6-semialdehyde dehydrogenase: OQ292_12325.

[Reaction sequence 61 (genes listed for only part of it)]
1) L-Glutamate <=> N-Acetyl-L-glutamate. Reaction R00259. No gene is listed for this step.
2) N-Acetyl-L-glutamate <=> N-Acetyl-L-glutamate 5-phosphate. ATP + N-Acetyl-L-glutamate <=> ADP + N-Acetyl-L-glutamate 5-phosphate (R02649, EC 2.7.2.8). Catalysed by acetylglutamate kinase: argB (OQ292_19530).
3) N-Acetyl-L-glutamate 5-phosphate <=> N-Acetyl-L-glutamate 5-semialdehyde. N-Acetyl-L-glutamate 5-semialdehyde + Orthophosphate + NADP+ <=> N-Acetyl-L-glutamate 5-phosphate + NADPH + H+ (R03443, EC 1.2.1.38). Catalysed by N-acetyl-gamma-glutamyl-phosphate reductase: argC (OQ292_19545).
4) N-Acetyl-L-glutamate 5-semialdehyde <=> N-Acetylornithine. N-Acetylornithine + 2-Oxoglutarate <=> N-Acetyl-L-glutamate 5-semialdehyde + L-Glutamate (R02283, EC 2.6.1.11). Catalysed by acetylornithine/N-succinyldiaminopimelate aminotransferase: OQ292_19540.
5) N-Acetylornithine + Carbamoyl phosphate <=> N-Acetyl-L-citrulline. Reaction R07245. No gene is listed for this step.
6) N-Acetyl-L-citrulline <=> L-Citrulline. N-Acetyl-L-citrulline + H2O <=> Acetate + L-Citrulline (R09107, EC 3.5.1.16). Catalysed by acetylornithine deacetylase: OQ292_13730.
7) L-Citrulline + L-Aspartate <=> N-(L-Arginino)succinate. ATP + L-Citrulline + L-Aspartate <=> AMP + Diphosphate + N-(L-Arginino)succinate (R01954, EC 6.3.4.5). Catalysed by argininosuccinate synthase: argG (OQ292_19550).
8) N-(L-Arginino)succinate <=> L-Arginine + Fumarate. N-(L-Arginino)succinate <=> Fumarate + L-Arginine (R01086, EC 4.3.2.1). Catalysed by argininosuccinate lyase: argH (OQ292_13725).

[Reaction sequence 62 (genes listed for only part of it)]
1) GTP <=> Formamidopyrimidine nucleoside triphosphate. Reaction R00428 (folE), as in step 1 of reaction sequence 3.
2) Formamidopyrimidine nucleoside triphosphate <=> 2,5-Diaminopyrimidine nucleoside triphosphate. Reaction R05046 (folE), as in step 2 of reaction sequence 3.
3) 2,5-Diaminopyrimidine nucleoside triphosphate <=> 2,5-Diamino-6-(5'-triphosphoryl-3',4'-trihydroxy-2'-oxopentyl)-amino-4-oxopyrimidine. Reaction R05048 (folE), as in step 3 of reaction sequence 3.
4) 2,5-Diamino-6-(5'-triphosphoryl-3',4'-trihydroxy-2'-oxopentyl)-amino-4-oxopyrimidine <=> 7,8-Dihydroneopterin 3'-triphosphate. Reaction R04639 (folE), as in step 4 of reaction sequence 3.
5) 7,8-Dihydroneopterin 3'-triphosphate <=> 6-Carboxy-5,6,7,8-tetrahydropterin. 7,8-Dihydroneopterin 3'-triphosphate + H2O <=> 6-Carboxy-5,6,7,8-tetrahydropterin + Acetaldehyde + Triphosphate (R09959, EC 4.1.2.50). Catalysed by 6-pyruvoyltetrahydropterin/6-carboxytetrahydropterin synthase: OQ292_17925, OQ292_19355.
6) 6-Carboxy-5,6,7,8-tetrahydropterin <=> 7-Carboxy-7-carbaguanine. 6-Carboxy-5,6,7,8-tetrahydropterin <=> 7-Carboxy-7-carbaguanine + Ammonia (R10002, EC 4.3.99.3). Catalysed by 7-carboxy-7-deazaguanine synthase: OQ292_20230.
7) 7-Carboxy-7-carbaguanine <=> 7-Cyano-7-carbaguanine. Reaction R09978. No gene is listed for this step.
8) 7-Cyano-7-carbaguanine <=> 7-Aminomethyl-7-carbaguanine. Reaction R07605. No gene is listed for this step.

[Reaction sequence 63 (genes listed for only part of it)]
1) Oxaloacetate + Propanoyl-CoA <=> 2-Methylcitrate. Reaction R00931. No gene is listed for this step.
2) 2-Methylcitrate <=> 2-Methyl-trans-aconitate. Reaction R11263. No gene is listed for this step.
3) 2-Methyl-trans-aconitate <=> (Z)-But-2-ene-1,2,3-tricarboxylate. Reaction R11264. No gene is listed for this step.
4) (Z)-But-2-ene-1,2,3-tricarboxylate <=> (2S,3R)-3-Hydroxybutane-1,2,3-tricarboxylate. (2S,3R)-3-Hydroxybutane-1,2,3-tricarboxylate <=> (Z)-But-2-ene-1,2,3-tricarboxylate + H2O (R04425, EC 4.2.1.99). Catalysed by aconitate hydratase A / 2-methylisocitrate dehydratase: OQ292_07345.
5) (2S,3R)-3-Hydroxybutane-1,2,3-tricarboxylate <=> Succinate. (2S,3R)-3-Hydroxybutane-1,2,3-tricarboxylate <=> Pyruvate + Succinate (R00409, EC 4.1.3.30). Catalysed by isocitrate/methylisocitrate lyase: aceA.
6) Succinate <=> Fumarate. Reaction R02164 (OQ292_16000, OQ292_16005, OQ292_15995), as in step 8 of reaction sequence 2.
7) Fumarate <=> (S)-Malate. Reaction R01082 (fumC), as in step 9 of reaction sequence 2.
8) (S)-Malate <=> Oxaloacetate. Reaction R00342 (mdh), as in step 10 of reaction sequence 2.

[Reaction sequence 64 (genes listed for only part of it)]
1) D-Glucose 1-phosphate <=> UDP-glucose. UTP + D-Glucose 1-phosphate <=> Diphosphate + UDP-glucose (R00289, EC 2.7.7.9). Catalysed by UTP--glucose-1-phosphate uridylyltransferase: galU (OQ292_00185).
2) UDP-glucose <=> UDP-glucuronate. Reaction R00286 (OQ292_05970, OQ292_12220), as in step 1 of reaction sequence 45.
3) UDP-glucuronate <=> beta-D-Glucuronoside. Reaction R01383. No gene is listed for this step.
4) beta-D-Glucuronoside <=> D-Glucuronate. H2O + beta-D-Glucuronoside <=> D-Glucuronate + Alcohol (R01478, EC 3.2.1.31). Catalysed by beta-glucuronidase: OQ292_23530, OQ292_24475, uidA (OQ292_27535), OQ292_34715.
5) D-Glucuronate <=> L-Gulonate. Reaction R01481. No gene is listed for this step.
6) L-Gulonate <=> L-Gulono-1,4-lactone. L-Gulono-1,4-lactone + H2O <=> L-Gulonate (R02933, EC 3.1.1.17). Catalysed by gluconolactonase: OQ292_13610, OQ292_25550.
7) L-Gulono-1,4-lactone => Ascorbate. Reaction R03184 then R00647 or R10053. No gene is listed for this step.

[Reaction sequence 65 (genes listed for only part of it)]
1) D-Glucuronate <=> D-Fructuronate (R01482, EC 5.3.1.12). Catalysed by glucuronate isomerase: uxaC (OQ292_13520).
2) D-Fructuronate <=> D-Mannonate. Reaction R02454. No gene is listed for this step.
3) D-Mannonate <=> 2-Dehydro-3-deoxy-D-gluconate. D-Mannonate <=> 2-Dehydro-3-deoxy-D-gluconate + H2O (R05606, EC 4.2.1.8). Catalysed by mannonate dehydratase: uxuA (OQ292_01660), uxuA (OQ292_32170).
4) 2-Dehydro-3-deoxy-D-gluconate <=> 2-Dehydro-3-deoxy-6-phospho-D-gluconate. ATP + 2-Dehydro-3-deoxy-D-gluconate <=> ADP + 2-Dehydro-3-deoxy-6-phospho-D-gluconate (R01541, EC 2.7.1.45). Catalysed by 2-dehydro-3-deoxygluconokinase: OQ292_13515, OQ292_34405.
5) 2-Dehydro-3-deoxy-6-phospho-D-gluconate <=> Pyruvate + D-Glyceraldehyde 3-phosphate. 2-Dehydro-3-deoxy-6-phospho-D-gluconate <=> D-Glyceraldehyde 3-phosphate + Pyruvate (R05605, EC 4.1.2.14). Catalysed by 2-dehydro-3-deoxyphosphogluconate aldolase / (4S)-4-hydroxy-2-oxoglutarate aldolase: OQ292_13510, OQ292_22375.

[Reaction sequence 66 (genes listed for only part of it)]
1) L-Tyrosine <=> 3-(4-Hydroxyphenyl)pyruvate. L-Tyrosine + 2-Oxoglutarate <=> 3-(4-Hydroxyphenyl)pyruvate + L-Glutamate (R00734, EC 2.6.1.1, 2.6.1.9). Catalysed by aspartate aminotransferase: OQ292_18300; histidinol-phosphate aminotransferase: OQ292_03355, hisC, OQ292_12565, OQ292_13105.
2) 3-(4-Hydroxyphenyl)pyruvate <=> Homogentisate. 3-(4-Hydroxyphenyl)pyruvate + Oxygen <=> Homogentisate + CO2 (R02521, EC 1.13.11.27). Catalysed by 4-hydroxyphenylpyruvate dioxygenase: hppD (OQ292_28460).
3) Homogentisate <=> 4-Maleylacetoacetate. Homogentisate + Oxygen <=> 4-Maleylacetoacetate (R02519, EC 1.13.11.5). Catalysed by homogentisate 1,2-dioxygenase: OQ292_28465.
4) 4-Maleylacetoacetate <=> 4-Fumarylacetoacetate. Reaction R03181. No gene is listed for this step.
5) 4-Fumarylacetoacetate <=> Acetoacetate + Fumarate. Acetoacetate + Fumarate <=> 4-Fumarylacetoacetate + H2O (R01364, EC 3.7.1.2). Catalysed by fumarylacetoacetase: fahA (OQ292_28450).

[Reaction sequence 67]
1) Sulfate <=> Adenylyl sulfate. ATP + Sulfate <=> Diphosphate + Adenylyl sulfate (R00529, EC 2.7.7.4). Catalysed by sulfate adenylyltransferase subunit 1: cysN (OQ292_40140); sulfate adenylyltransferase subunit 2: cysD (OQ292_40130).
2) Adenylyl sulfate <=> 3'-Phosphoadenylyl sulfate. ATP + Adenylyl sulfate <=> ADP + 3'-Phosphoadenylyl sulfate (R00509, EC 2.7.1.25). Catalysed by adenylylsulfate kinase: cysC (OQ292_40125).
3) 3'-Phosphoadenylyl sulfate <=> Sulfite. Thioredoxin + 3'-Phosphoadenylyl sulfate <=> Thioredoxin disulfide + Sulfite + Adenosine 3',5'-bisphosphate (R02021, EC 1.8.4.8). Catalysed by phosphoadenosine phosphosulfate reductase: OQ292_14700, OQ292_19390.
4) Sulfite <=> Hydrogen sulfide. Hydrogen sulfide + 3 NADP+ + 3 H2O <=> Sulfite + 3 NADPH + 3 H+ (R00858, EC 1.8.1.2). Catalysed by sulfite reductase (NADPH) flavoprotein alpha-component: OQ292_37265.

[Reaction sequence 68 (genes listed for only part of it)]
1) D-Galacturonate <=> D-Tagaturonate (R01983, EC 5.3.1.12). Catalysed by glucuronate isomerase: uxaC.
2) D-Tagaturonate <=> D-Altronate. D-Altronate + NAD+ <=> D-Tagaturonate + NADH + H+ (R02555, EC 1.1.1.58). Catalysed by tagaturonate reductase: OQ292_13485.
3) D-Altronate <=> 2-Dehydro-3-deoxy-D-gluconate. Reaction R01540. No gene is listed for this step.
4) 2-Dehydro-3-deoxy-D-gluconate <=> 2-Dehydro-3-deoxy-6-phospho-D-gluconate. Reaction R01541 (OQ292_13515, OQ292_34405), as in step 4 of reaction sequence 65.
5) 2-Dehydro-3-deoxy-6-phospho-D-gluconate <=> Pyruvate + D-Glyceraldehyde 3-phosphate. Reaction R05605 (OQ292_13510, OQ292_22375), as in step 5 of reaction sequence 65.

[Reaction sequence 69 (genes listed for only part of it)]
1) GTP <=> (8S)-3',8-Cyclo-7,8-dihydroguanosine 5'-triphosphate. GTP + S-Adenosyl-L-methionine + Reduced acceptor <=> (8S)-3',8-Cyclo-7,8-dihydroguanosine 5'-triphosphate + 5'-Deoxyadenosine + L-Methionine + Acceptor (R09394, EC 4.1.99.22). Catalysed by GTP 3',8-cyclase: moaA (OQ292_04625).
2) (8S)-3',8-Cyclo-7,8-dihydroguanosine 5'-triphosphate <=> Precursor Z. Reaction R11372. No gene is listed for this step.
3) Precursor Z <=> Molybdopterin. Precursor Z + 2 Thiocarboxy-[sulfur-carrier protein] <=> Molybdopterin + 2 Sulfur-carrier protein (R09395, EC 2.8.1.12). Catalysed by molybdopterin synthase catalytic subunit: OQ292_29045.
4) Molybdopterin <=> Adenylated molybdopterin. ATP + Molybdopterin <=> Diphosphate + Adenylated molybdopterin (R09726, EC 2.7.7.75). Catalysed by molybdopterin adenylyltransferase: mog (OQ292_17485).
5) Adenylated molybdopterin <=> Molybdoenzyme molybdenum cofactor. Adenylated molybdopterin + Molybdate <=> Molybdoenzyme molybdenum cofactor + AMP + H2O (R09735, EC 2.10.1.1). Catalysed by molybdopterin molybdotransferase: OQ292_28945.

[Reaction sequence 70 (genes listed for only part of it)]
1) UDP <=> dUDP. Reaction R02018 (OQ292_04085, OQ292_26790, OQ292_32235, OQ292_04075, OQ292_26785), as in step 7 of reaction sequence 11.
2) dUDP <=> dUTP. Reaction R02331 (OQ292_03640), as in step 8 of reaction sequence 11.
3) dUTP <=> dUMP. Reaction R02100. No gene is listed for this step.
4) dUMP <=> dTMP. dUMP + 5,10-Methylenetetrahydrofolate <=> Dihydrofolate + dTMP (R02101, EC 2.1.1.45). Catalysed by thymidylate synthase: OQ292_18330.
5) dTMP <=> dTDP. Reaction R02094. No gene is listed for this step.
6) dTDP <=> dTTP. ATP + dTDP <=> ADP + dTTP (R02093, EC 2.7.4.6). Catalysed by nucleoside-diphosphate kinase: OQ292_03640.

[Reaction sequence 71 (genes listed for only part of it)]
1) D-Fructose 6-phosphate <=> D-Glucosamine 6-phosphate. L-Glutamine + D-Fructose 6-phosphate <=> L-Glutamate + D-Glucosamine 6-phosphate (R00768, EC 2.6.1.16). Catalysed by glutamine---fructose-6-phosphate transaminase (isomerizing): glmS (OQ292_18735).
2) D-Glucosamine 6-phosphate <=> alpha-D-Glucosamine 1-phosphate. Reaction R02060. No gene is listed for this step.
3) alpha-D-Glucosamine 1-phosphate <=> N-Acetyl-alpha-D-glucosamine 1-phosphate. Reaction R05332. No gene is listed for this step.
4) N-Acetyl-alpha-D-glucosamine 1-phosphate <=> UDP-N-acetyl-alpha-D-glucosamine. Reaction R00416. No gene is listed for this step.
5) UDP-N-acetyl-alpha-D-glucosamine <=> UDP-N-acetyl-3-(1-carboxyvinyl)-D-glucosamine. Phosphoenolpyruvate + UDP-N-acetyl-alpha-D-glucosamine <=> UDP-N-acetyl-3-(1-carboxyvinyl)-D-glucosamine + Orthophosphate (R00660, EC 2.5.1.7). Catalysed by UDP-N-acetylglucosamine 1-carboxyvinyltransferase: murA (OQ292_11465).
6) UDP-N-acetyl-3-(1-carboxyvinyl)-D-glucosamine <=> UDP-N-acetylmuramate. UDP-N-acetylmuramate + NAD+ <=> UDP-N-acetyl-3-(1-carboxyvinyl)-D-glucosamine + NADH + H+ (R03191, EC 1.3.1.98). Catalysed by UDP-N-acetylmuramate dehydrogenase: murB (OQ292_14420). Alternatively: UDP-N-acetylmuramate + NADP+ <=> UDP-N-acetyl-3-(1-carboxyvinyl)-D-glucosamine + NADPH + H+ (R03192, EC 1.3.1.98). Catalysed by UDP-N-acetylmuramate dehydrogenase: murB.

[Reaction sequence 72]
1) Chorismate <=> Prephenate (R01715, EC 5.4.99.5). Catalysed by chorismate mutase: OQ292_00740; chorismate mutase / prephenate dehydratase: pheA (OQ292_02575).
2) Prephenate <=> Phenylpyruvate. Prephenate <=> Phenylpyruvate + H2O + CO2 (R01373, EC 4.2.1.51, 4.2.1.91). Catalysed by cyclohexadienyl dehydratase: OQ292_16270, OQ292_27205; chorismate mutase / prephenate dehydratase: pheA.
3) Phenylpyruvate <=> L-Phenylalanine. L-Phenylalanine + 2-Oxoglutarate <=> Phenylpyruvate + L-Glutamate (R00694, EC 2.6.1.1, 2.6.1.9). Catalysed by aspartate aminotransferase: OQ292_18300; histidinol-phosphate aminotransferase: OQ292_03355, hisC, OQ292_12565, OQ292_13105.

[Reaction sequence 73 (genes listed for only part of it)]
1) L-Glutamate <=> 4-Aminobutanoate. Reaction R00261. No gene is listed for this step.
2) 4-Aminobutanoate <=> Succinate semialdehyde. 4-Aminobutanoate + 2-Oxoglutarate <=> Succinate semialdehyde + L-Glutamate (R01648, EC 2.6.1.19). Catalysed by 4-aminobutyrate aminotransferase / (S)-3-amino-2-methylpropionate transaminase / 5-aminovalerate transaminase: gabT (OQ292_28665).
3) Succinate semialdehyde <=> Succinate. Succinate semialdehyde + NAD+ + H2O <=> Succinate + NADH + H+ (R00713, EC 1.2.1.16). Catalysed by succinate-semialdehyde dehydrogenase / glutarate-semialdehyde dehydrogenase: OQ292_28660. Alternatively: Succinate semialdehyde + NADP+ + H2O <=> Succinate + NADPH + H+ (R00714, EC 1.2.1.16, 1.2.1.79). Catalysed by succinate-semialdehyde dehydrogenase / glutarate-semialdehyde dehydrogenase: OQ292_28660.

[Reaction sequence 74 (genes listed for only part of it)]
1) Phosphoenolpyruvate <=> (2R)-O-Phospho-3-sulfolactate. (2R)-O-Phospho-3-sulfolactate <=> Sulfite + Phosphoenolpyruvate (R07476, EC 4.4.1.19). Catalysed by phosphosulfolactate synthase: OQ292_10610.
2) (2R)-O-Phospho-3-sulfolactate <=> (2R)-3-Sulfolactate. (2R)-O-Phospho-3-sulfolactate + H2O <=> (2R)-3-Sulfolactate + Orthophosphate (R05789, EC 3.1.3.71). Catalysed by 2-phosphosulfolactate phosphatase: OQ292_01480.
3) (2R)-3-Sulfolactate <=> 3-Sulfopyruvate. (2R)-3-Sulfolactate + NAD+ <=> 3-Sulfopyruvate + NADH + H+ (R07136, EC 1.1.1.337, 1.1.1.37). Catalysed by malate dehydrogenase: mdh; L-2-hydroxycarboxylate dehydrogenase (NAD+): OQ292_06510.
4) 3-Sulfopyruvate <=> Sulfoacetaldehyde. Reaction R05774. No gene is listed for this step.
5) Sulfoacetaldehyde <=> Coenzyme M. Reaction R09153. No gene is listed for this step.

[Reaction sequence 75]
1) Dimethylallyl diphosphate + Isopentenyl diphosphate <=> Geranyl diphosphate. Dimethylallyl diphosphate + Isopentenyl diphosphate <=> Diphosphate + Geranyl diphosphate (R01658, EC 2.5.1.1). Catalysed by geranylgeranyl diphosphate synthase, type II: OQ292_04975.
2) Geranyl diphosphate + Isopentenyl diphosphate <=> trans,trans-Farnesyl diphosphate. Geranyl diphosphate + Isopentenyl diphosphate <=> Diphosphate + trans,trans-Farnesyl diphosphate (R02003, EC 2.5.1.10). Catalysed by geranylgeranyl diphosphate synthase, type II: OQ292_04975.
3) trans,trans-Farnesyl diphosphate + Isopentenyl diphosphate <=> Geranylgeranyl diphosphate. trans,trans-Farnesyl diphosphate + Isopentenyl diphosphate <=> Diphosphate + Geranylgeranyl diphosphate (R02061, EC 2.5.1.29). Catalysed by geranylgeranyl diphosphate synthase, type II: OQ292_04975.

[Reaction sequence 76 (genes listed for only part of it)]
1) L-Methionine <=> S-Adenosyl-L-methionine. Orthophosphate + Diphosphate + S-Adenosyl-L-methionine <=> ATP + L-Methionine + H2O (R00177, EC 2.5.1.6). Catalysed by S-adenosylmethionine synthetase: metK (OQ292_07885).
2) S-Adenosyl-L-methionine <=> S-Adenosyl-L-homocysteine. Reaction R04858. No gene is listed for this step.
3) S-Adenosyl-L-homocysteine <=> L-Homocysteine. S-Adenosyl-L-homocysteine + H2O <=> Adenosine + L-Homocysteine (R00192, EC 3.13.2.1). Catalysed by adenosylhomocysteinase: ahcY (OQ292_02090).
4) L-Serine + L-Homocysteine <=> L-Cystathionine. L-Serine + L-Homocysteine <=> L-Cystathionine + H2O (R01290, EC 4.2.1.22). Catalysed by cystathionine beta-synthase: OQ292_13155.

[Reaction sequence 77 (genes listed for only part of it)]
1) L-Arginine <=> Agmatine. L-Arginine <=> Agmatine + CO2 (R00566, EC 4.1.1.19). Catalysed by arginine decarboxylase: OQ292_19765.
2) Agmatine <=> Putrescine. Agmatine + H2O <=> Putrescine + Urea (R01157, EC 3.5.3.11). Catalysed by agmatinase: OQ292_21335.
3) New starting compound: S-Adenosyl-L-methionine <=> S-Adenosylmethioninamine. Reaction R00178. No gene is listed for this step.
4) S-Adenosylmethioninamine + Putrescine <=> Spermidine. S-Adenosylmethioninamine + Putrescine <=> 5'-Methylthioadenosine + Spermidine (R01920, EC 2.5.1.16). Catalysed by spermidine synthase: OQ292_11675, OQ292_13780, speD (OQ292_14360).

[Reaction sequence 78 (genes listed for only part of it)]
1) Tetrahydrofolate <=> 5,10-Methylenetetrahydrofolate. Reaction R00945 (OQ292_11870), as in step 1 of reaction sequence 59.
2) 5,10-Methylenetetrahydrofolate <=> 5,10-Methenyltetrahydrofolate. 5,10-Methylenetetrahydrofolate + NADP+ <=> 5,10-Methenyltetrahydrofolate + NADPH (R01220, EC 1.5.1.5). Catalysed by methylenetetrahydrofolate dehydrogenase (NADP+) / methenyltetrahydrofolate cyclohydrolase: OQ292_20235.
3) 5,10-Methenyltetrahydrofolate <=> 10-Formyltetrahydrofolate. 5,10-Methenyltetrahydrofolate + H2O <=> 10-Formyltetrahydrofolate + H+ (R01655, EC 3.5.4.9). Catalysed by methylenetetrahydrofolate dehydrogenase (NADP+) / methenyltetrahydrofolate cyclohydrolase: OQ292_20235.
4) 10-Formyltetrahydrofolate <=> Tetrahydrofolate. Reaction R00943. No gene is listed for this step.

[Reaction sequence 79]
1) Propanoyl-CoA <=> (S)-Methylmalonyl-CoA. ATP + Propanoyl-CoA + HCO3- <=> ADP + Orthophosphate + (S)-Methylmalonyl-CoA (R01859, EC 6.4.1.3). Catalysed by propionyl-CoA carboxylase beta subunit: OQ292_06345.
2) (S)-Methylmalonyl-CoA <=> (R)-Methylmalonyl-CoA. (R)-Methylmalonyl-CoA <=> (S)-Methylmalonyl-CoA (R02765, EC 5.1.99.1). Catalysed by methylmalonyl-CoA/ethylmalonyl-CoA epimerase: mce (OQ292_13425).
3) (R)-Methylmalonyl-CoA <=> Succinyl-CoA (R00833, EC 5.4.99.2). Catalysed by methylmalonyl-CoA mutase: OQ292_13395, scpA (OQ292_13400).

[Reaction sequence 80 (genes listed for only part of it)]
1) D-Glucose 1-phosphate <=> ADP-glucose. Reaction R00948. No gene is listed for this step.
2) ADP-glucose <=> Amylose. ADP-glucose + Amylose <=> ADP + Amylose (R02421, EC 2.4.1.21). Catalysed by starch synthase: OQ292_18725.
3) Amylose <=> Starch (R02110, EC 2.4.1.18). Catalysed by 1,4-alpha-glucan branching enzyme: OQ292_15550.
4) Starch <=> Maltodextrin. Starch + n H2O <=> (n+1) Maltodextrin (R11261, EC 3.2.1.68). Catalysed by isoamylase: glgX (OQ292_05960).
5) Maltodextrin <=> 1-alpha-D-[(1->4)-alpha-D-Glucosyl](n-1)-alpha-D-glucopyranoside. Reaction R01824. No gene is listed for this step.
6) 1-alpha-D-[(1->4)-alpha-D-Glucosyl](n-1)-alpha-D-glucopyranoside <=> alpha,alpha-Trehalose. Reaction R11256. No gene is listed for this step.

[Reaction sequence 81 (genes listed for only part of it)]
1) Betaine <=> N,N-Dimethylglycine. Reaction R13016. No gene is listed for this step.
2) N,N-Dimethylglycine <=> Sarcosine. Reaction R01564 or R01565 or R13028. No gene is listed for this step.
3) Sarcosine <=> Glycine. Sarcosine + H2O + Oxygen <=> Glycine + Formaldehyde + Hydrogen peroxide (R00610, EC 1.5.3.1). Catalysed by sarcosine oxidase: solA (OQ292_01590).
4) Glycine <=> L-Serine. Reaction R00945 (OQ292_11870), as in step 1 of reaction sequence 59.
5) L-Serine <=> Pyruvate. L-Serine <=> Pyruvate + Ammonia (R00220, EC 4.3.1.17, 4.3.1.19). Catalysed by L-serine dehydratase: OQ292_11665; threonine dehydratase: ilvA (OQ292_03090), OQ292_06360, OQ292_16845.

[Reaction sequence 82 (genes listed for only part of it)]
1) GMP <=> Guanosine. GMP + H2O <=> Guanosine + Orthophosphate (R01227, EC 3.1.3.5). Catalysed by 5'/3'-nucleotidase: surE, OQ292_11120.
2) Guanosine <=> Guanine. Guanosine + Orthophosphate <=> Guanine + alpha-D-Ribose 1-phosphate (R02147, EC 2.4.2.1). Catalysed by purine-nucleoside phosphorylase: OQ292_07810.
3) Guanine <=> Xanthine. Reaction R01676. No gene is listed for this step.
4) Xanthine <=> Urate. Reaction R02103 (OQ292_25065, OQ292_25060, OQ292_25055), as in step 7 of reaction sequence 16.

[Reaction sequence 83 (genes listed for only part of it)]
1) Glycine + NAD+ <=> ADP-5-ethyl-4-methylthiazole-2-carboxylate. Reaction R12026. No gene is listed for this step.

Name of this pathway: Metabolic pathways - Chondrinema litorale
KEGG pathway clit01100
